Vitamins and Cofactor Biosynthesis in an organism or community that the file does not name
Subsystem of SRR9206489.asm1 (Gibbons-Lab/2021_microbiome_course_data), a genome-scale metabolic model of an organism or community that the file does not name. It holds 5 reactions and 3 genes.
The model file names no subsystems; reactions are grouped by the subsystem or pathway that their identifiers have in BiGG, VMH, KEGG or MetaCyc, so a group may be only a fragment of its pathway.

reaction | equation | compartment | EC | gene rule | PMID
Hydroxymethylpyrimidine kinase (CTP) | 4-Amino-5-hydroxymethyl-2-methylpyrimidine + CTP -> 4-Amino-2-methyl-5-phosphomethylpyrimidine + CDP + H+ | cytosol | - | k141_54_440 | -
Hydroxymethylpyrimidine kinase (UTP) | 4-Amino-5-hydroxymethyl-2-methylpyrimidine + UTP -> 4-Amino-2-methyl-5-phosphomethylpyrimidine + H+ + UDP | cytosol | - | k141_54_440 | -
Hydroxymethylpyrimidine kinase (GTP) | 4-Amino-5-hydroxymethyl-2-methylpyrimidine + GTP -> 4-Amino-2-methyl-5-phosphomethylpyrimidine + GDP + H+ | cytosol | - | k141_54_440 | -
5,10-methylenetetrahydrofolate reductase (FADH2) | FADH2 + H+ + 5,10-Methylenetetrahydrofolate -> 5-Methyltetrahydrofolate + FAD | cytosol | 1.7.99.5 | k141_72_85 | -
Phosphopantothenate-cysteine ligase | D-4'-Phosphopantothenate + CTP + L-Cysteine -> N-((R)-4-Phosphopantothenoyl)-L-cysteine + CDP + H+ + Phosphate | cytosol | 6.3.2.5 | k141_57_149 | -